Glycine, serine and threonine metabolism in Pseudomonas putida KT2440
Subsystem of modelManoli (SBGlab/Plastic_degradation_FLYCOP_II), a genome-scale metabolic model of Pseudomonas putida KT2440. It holds 3 reactions and 2 genes.
The model file names no subsystems; reactions are grouped by the subsystem or pathway that their identifiers have in BiGG, VMH, KEGG or MetaCyc, so a group may be only a fragment of its pathway.

1. Aminoacetaldehyde CO2 ligase spontaneous reaction (AALDCDLsi)
   H + 2 Aminomalonate semialdehyde => CO2 + Aminoacetaldehyde  (cytosol)
   Genes: PP_s0001

2. betaine aldehyde dehydrogenase (BETALDHx), EC 1.2.1.8
   H2O + Nicotinamide adenine dinucleotide + Betaine_aldehyde => 2 H + Nicotinamide adenine dinucleotide reduced + Glycine_betaine  (cytosol)
   Genes: PP_5063

3. 2 Oxobutanoate dehydrogenase cytosolic (OBDHc)
   Coenzyme_A + Nicotinamide adenine dinucleotide + 2_Oxobutanoate => CO2 + Nicotinamide adenine dinucleotide reduced + Propanoyl_CoA  (cytosol)

Genes: PP_s0001, PP_5063